One subsystem of C__beijerinckii__iCM926 (wbryant/incognito), a genome-scale metabolic model of an organism or community that the file does not name: 4 reactions and 3 genes.

reaction | equation | compartment | EC | gene rule | PMID
DDGPT | atp + dkh -> adp + dkh6p + 2 h | cytoplasm | - | Cbei_4550 | -
DKGPDAPL | dkh6p -> dhap + 2 h + msa | cytoplasm | - | Cbei_4551 | -
PHCHHL | 2ins + 3 h <-> dketdeoinos + h2o | cytoplasm | - | Cbei_4546 | -
PHCHI | 2ins + 4 h <-> dkdi + h2o | cytoplasm | - | Cbei_4546 | -

Subsystem: Inositol phosphate metabolism